Latilactobacillus_curvatus_ELA204033_testmultiplegenomes (TheMEMOLab/SalmonMicrobialGenomeAtlas_SMGA): Folate biosynthesis
Organism: Latilactobacillus curvatus
3 reactions and 4 genes.
The model file names no subsystems; reactions are grouped by the subsystem or pathway that their identifiers have in BiGG, VMH, KEGG or MetaCyc, so a group may be only a fragment of its pathway.

1. 7 8 dihydropteroate L glutamate ligase ADP forming (R_rxn01603), EC 6.3.2.12, 6.3.2.17
   ATP + L-Glutamate + Dihydropteroate → ADP + Phosphate + H+ + 7,8-Dihydrofolate  (cytosol)
   Genes: Latilactobacillus_curvatus_ELA204033__testmultiplegenomes.RAST.CDS.1475 and Latilactobacillus_curvatus_ELA204033__testmultiplegenomes.RAST.CDS.1475

2. 2 5 Diaminopyrimidine nucleoside triphosphate mutase (R_rxn03421), EC 3.5.4.16
   2,5-Diaminopyrimidine nucleoside triphosphate ⇌ 2,5-Diamino-6-(5-triphosphoryl-3,4-trihydroxy-2-oxopentyl)- amino-4-oxopyrimidine  (cytosol)
   Genes: Latilactobacillus_curvatus_ELA204033__testmultiplegenomes.RAST.CDS.638 or Latilactobacillus_curvatus_ELA204033__testmultiplegenomes.RAST.CDS.637

3. 2 Amino 4 hydroxy 6 erythro 1 2 3 trihydroxypropyl dihydropteridine triphosphate hydrolase (R_rxn03174), EC 3.5.4.16
   2,5-Diamino-6-(5-triphosphoryl-3,4-trihydroxy-2-oxopentyl)- amino-4-oxopyrimidine → H2O + 2-Amino-4-hydroxy-6-(erythro-1,2,3-trihydroxypropyl)dihydropteridine triphosphate  (cytosol)
   Genes: Latilactobacillus_curvatus_ELA204033__testmultiplegenomes.RAST.CDS.1438

Genes: Latilactobacillus_curvatus_ELA204033__testmultiplegenomes.RAST.CDS.1475, Latilactobacillus_curvatus_ELA204033__testmultiplegenomes.RAST.CDS.1438, Latilactobacillus_curvatus_ELA204033__testmultiplegenomes.RAST.CDS.638, Latilactobacillus_curvatus_ELA204033__testmultiplegenomes.RAST.CDS.637